One subsystem of Multi-compartment Sulcia-Clastoptera model (na423/symbiosis_Warburg), a genome-scale metabolic model of an organism or community that the file does not name: 4 reactions.

1. CLA_GTHPi, EC 1.11.1.9
   2 Reduced glutathione + Hydrogen peroxide -> Oxidized glutathione + 2 H2O  (clastoptera)

2. CLA_GGTA, EC 2.3.2.2
   Reduced glutathione + H2O -> Cys-Gly + L-Glutamate  (clastoptera)

3. CLA_GCL, EC 6.3.2.2
   ATP + L-Cysteine + L-Glutamate -> ADP + gamma-L-Glutamyl-L-cysteine + H+ + Phosphate  (clastoptera)

4. CLA_GTHS, EC 6.3.2.3
   ATP + gamma-L-Glutamyl-L-cysteine + Glycine -> ADP + Reduced glutathione + H+ + Phosphate  (clastoptera)

Subsystem: Glutathione metabolism